SRR9274992.asm1 (Gibbons-Lab/2021_microbiome_course_data), a genome-scale metabolic model of an organism or community that the file does not name: subsystems with one or two reactions
The model file names no subsystems; reactions are grouped by the subsystem or pathway that their identifiers have in BiGG, VMH, KEGG or MetaCyc, so a group may be only a fragment of its pathway.

1 2 Propanediol Catabolism
- (R)-Propane-1,2-diol -> H2O + Propanal in the cytosol. R Propane 1 2 diol dehydratase, no gene assigned.

Pantothenate and CoA biosynthesis
- 2-Dehydropantoate <-> 3-Methyl-2-oxobutanoate + Formaldehyde in the cytosol. 2-dehydropantoate formaldehyde-lyase (3-methyl-2-oxobutanoate-forming) (EC 2.1.2.11, 4.1.2.12), no gene assigned.

Ubiquinone and other terpenoid-quinone biosynthesis
- 2-Oxoglutarate + H+ + Isochorismate <-> 2-Succinyl-6-hydroxy-2,4-cyclohexadiene-1-carboxylate + CO2 + Pyruvate in the cytosol. 2 succinyl 6 hydroxy 2 4 cyclohexadiene 1 carboxylate synthase (EC 2.2.1.9, 2.5.1.64, 4.1.1.71, 4.1.3.-, 4.2.99.20), no gene assigned.
- All-trans-Heptaprenyl diphosphate + Isopentenyl diphosphate -> All-trans-Octaprenyl diphosphate + Diphosphate in the cytosol. R05611, no gene assigned.

Aromatic Compounds Degradation, B Ketoadipate pathway
- 3-Oxoadipate + Succinyl-CoA -> 3-Oxoadipyl-CoA + Succinate in the cytosol. 3-oxoadipate CoA-transferase (EC 2.8.3.6), no gene assigned.

Benzoate degradation
- CoA + 3-Oxoadipyl-CoA -> Acetyl-CoA + Succinyl-CoA in the cytosol. 3-oxoadipyl-CoA thiolase (EC 2.3.1.16, 2.3.1.174), no gene assigned.

Urea cycle and metabolism of amino groups
- 4-Aminobutanal + H2O + NADP+ <-> 4-Aminobutanoate + 2 H+ + NADPH in the cytosol. 4-Aminobutyraldehyde:NAD+ oxidoreductase (EC 1.2.1.3), encoded by k141_49_145.

Aromatic Acid Breakdown
- 4-Hydroxyphenylacetaldehyde + H2O + NAD+ <-> 4-Hydroxyphenylacetate + 2 H+ + NADH in the cytosol. Aldehyde dehydrogenase  4 hydroxyphenylacetaldehyde  NAD (EC 1.2.1.53), encoded by k141_49_145.

PHB byosynthesis
- Acetoacetyl-CoA + H+ + NADPH <-> (R)-3-Hydroxybutyryl-CoA + NADP+ in the cytosol. Acetoacetyl CoA reductase (EC 1.1.1.36), encoded by k141_41_52.

Pentose and glucuronate interconversions
- Alpha-L-Arabinan (3 subunits) + 2 H2O -> 3 L-Arabinose in the extracellular space. Alpha-N-arabinofuranosidase, encoded by k141_30_17.
- L-Arabinose + H+ + NADPH -> L Arabinitol + NADP+ in the cytosol. Arabinose reductase (EC 1.1.1.2, 1.1.1.21), encoded by k141_6_1.

Aminosugars metabolism
- N-Acetyl-D-glucosamine 6-phosphate <-> N-Acetyl-D-glucosamine 1-phosphate in the cytosol. Phosphoacetylglucosamine mutase (EC 5.4.2.3), encoded by k141_32_14.

Selenoamino acid metabolism
- O-Acetyl-L-serine + Selenide -> Acetate + Selenocysteine in the cytosol. O3-Acetyl-L-serine acetate-lyase (adding hydrogen sulfide), cytosol (EC 2.5.1.47), encoded by k141_49_178.
- NADPH + Selenocysteine -> L-Alanine + NADP+ + Selenide in the cytosol. Selenocysteine lyase (nadph), encoded by k141_29_22.

Alternate Carbon, Butanediol Metabolism
- R Acetoin + CoA + NAD+ -> Acetaldehyde + Acetyl-CoA + H+ + NADH in the cytosol. Acetoin dehydrogenase, encoded by k141_22_35.

Pyruvate Met
- Acetyl phosphate + H2O -> Acetate + H+ + Phosphate in the cytosol. Acylphosphatase (2) (EC 3.6.1.7), encoded by k141_6_3.

Lysine biosynthesis
- L-Glutamate + N-Acetyl-L-2-amino-6-oxopimelate <-> 2-Oxoglutarate + N6-Acetyl-LL-2,6-diaminoheptanedioate in the cytosol. E N-acetyl-L,L-diaminopimelate aminotransferase (EC 2.6.1.-), encoded by k141_49_86.
- H2O + N6-Acetyl-LL-2,6-diaminoheptanedioate <-> LL-2,6-Diaminoheptanedioate + Acetate in the cytosol. N-acetyl-L,L-diaminopimelate deacetylase (EC 3.5.1.47), encoded by k141_29_115.

aminophosphonate metabolism
- 2-Aminoethylphosphonate + Pyruvate -> Phosphonoacetaldehyde + L-Alanine + H+ in the cytosol. 2 aminoethylphosphonate pyruvate transaminase (EC 2.6.1.37), no gene assigned.

Coenzymes and prosthetic groups
- 5-amino-1-(5-phospho-D-ribosyl)imidazole + H2O -> 4-Amino-5-hydroxymethyl-2-methylpyrimidine + Glycolaldehyde + 0.5 O2 + Phosphate in the cytosol. 4 amino 5 hydroxymethyl 2 methylpyrimidine synthetase, encoded by k141_43_70.

Amino acid metabolism: Cysteine and Methionine metabolism
- O Acetyl L homoserine + Hydrogen sulfide -> Acetate + L-Homocysteine + H+ in the cytosol. O-aceytlhomoserine thiol lyase, encoded by k141_29_93.

IMP Biosynthesis
- 5-amino-1-(5-phospho-D-ribosyl)imidazole + CO2 <-> 5-amino-1-(5-phospho-D-ribosyl)imidazole-4-carboxylate + H+ in the cytosol. Phosphoribosylaminoimidazole carboxylase (EC 4.1.1.21), encoded by k141_49_150 or k141_49_151 or (k141_49_150 and k141_49_151).

Stickland Reaction
- (S)-3-Methyl-2-oxopentanoate + L-Glutamate <-> 2-Oxoglutarate + L-Isoleucine in the cytosol. Branched-chain-amino-acid transaminase, encoded by k141_29_5.
- 2-Oxoglutarate + D-Alanine <-> D-Glutamate + Pyruvate in the cytosol. D-alanine transaminase (EC 2.6.1.21), encoded by k141_51_22.

Glycerolipid metabolism
- D-Glyceraldehyde + H+ + NADPH <-> Glycerol + NADP+ in the cytosol. Alcohol dehydrogenase  glycerol  NADP (EC 1.1.1.2, 1.1.1.21, 1.1.1.372, 1.1.1.72), encoded by k141_2_8 or k141_30_51 or k141_49_133 or k141_6_1 or k141_8_98.
- D-Glyceraldehyde + H2O + NAD+ -> (R)-Glycerate + 2 H+ + NADH in the cytosol. D-Glyceraldehyde dehydrogenase (EC 1.2.1.3), encoded by k141_49_145.

Lysine degradation
- H2O + (S)-Methylmalonate semialdehyde + NAD+ <-> 2 H+ + Methylmalonate + NADH in the cytosol. ALDH_1, no gene assigned.
- Glutaryl-CoA mitochondria <-> Crotonoyl-CoA + CO2 + H+ in the cytosol. GCDH, no gene assigned.

Other Amino Acid Metabolism
- Acetamide + H2O -> Acetate + Ammonium in the cytosol. Amidase (EC 3.5.1.4), encoded by k141_41_112.
- Choline + NAD+ -> Betaine aldehyde + H+ + NADH in the cytosol. Choline dehydrogenase (EC 1.1.1.1), encoded by k141_30_51 or k141_8_98.

Ubiquinone Biosynthesis
- 2-Demethylmenaquinone 8 + S-Adenosyl-L-methionine + H+ -> S-Adenosyl-L-homocysteine + Menaquinol 8 in the cytosol. S-adenosylmethione:2-demthylmenaquinone methyltransferase (menaquinone 8), no gene assigned.

Phenylalanine, tyrosine and tryptophan biosynthesis
- Chorismate + Ammonium -> Anthranilate + H2O + H+ + Pyruvate in the cytosol. Anthranilate synthase 2 (EC 4.1.3.27), encoded by k141_10_34 or k141_23_68 or (k141_10_34 and k141_23_68).

beta-Alanine metabolism
- Beta-Alanine + Pyruvate <-> L-Alanine + Malonate semialdehyde in the cytosol. B alanine pyruvate aminotransferase (EC 2.6.1.18), encoded by k141_23_42.

Cofactor and Prosthetic Group Biosynthesis, Pantothenate and CoA Biosynthesis
- ATP + H+ + Pantetheine 4'-phosphate -> Dephospho-CoA + Diphosphate in the cytosol. ATP:pantetheine-4'-phosphate adenylyltransferase (EC 2.7.7.3), encoded by k141_41_7.

Cell Envelope Biosynthesis, Cellulose Metabolism
- Cellobiose + H2O -> 2 D-Glucose in the periplasm. Beta glucosidase  periplasmic, encoded by k141_8_7.

Other function
- Choline + FAD -> Betaine aldehyde + FADH2 in the cytosol. Choline dehydrogenase  FAD dependent (EC 1.1.99.1), encoded by k141_26_78.

Carbon metabolism
- Carbon monoxide + 2 Oxidized ferredoxin + H2O <-> CO2 + 2 Reduced ferredoxin + 2 H+ in the cytosol. MNXR26399, no gene assigned.

Membrane bioenergetics
- 2 H+ [cytosol] + Menaquinol 7 [cytosol] + 0.5 O2 [cytosol] -> H2O [cytosol] + 2 H+ [extracellular space] + Menaquinone 7 [cytosol]. Menaquinol oxidase  71 protons, encoded by k141_0_2.
- FMN C17H19N4O9P + H+ + NADPH -> Flavin mononucleotide reduced C17H21N4O9P + NADP+ in the cytosol. FMN reductase  NADPH dependent, no gene assigned.

Alternate Carbon and Nitrogen source, Ectoine Metabolism
- L-2,4-Diaminobutanoate + 2-Oxoglutarate + H+ <-> L-Aspartate 4-semialdehyde + L-Glutamate in the cytosol. DABA aminotransferase, encoded by k141_23_42.

One carbon pool by folate
- 7,8-Dihydrofolate + H+ + NADH -> NAD+ + 5,6,7,8-Tetrahydrofolate in the cytosol. Dihydrofolate reductase (NAD+) (EC 1.5.1.3), encoded by k141_8_107.
- S Aminomethyldihydrolipoylprotein CH6NS2X + 5,6,7,8-Tetrahydrofolate -> Dihydrolipolprotein H2S2X + 5,10-Methylenetetrahydrofolate + Ammonium in the cytosol. Glycine cleavage complex (EC 2.1.2.10), no gene assigned.

Alternate Carbon, Ascorbate and Aldarate Metabolism
- 2,5-diketo-D-gluconate + H+ + NADPH -> 2-Dehydro-D-gluconate + NADP+ in the cytosol. 2 5 diketo D gluconate reductase, encoded by k141_6_1.

Pyrimidine catabolism
- 5,6-dihydrouracil + NADP+ <-> H+ + NADPH + Uracil in the cytosol. Dihydrouracil dehydrogenase (NADP) (EC 1.3.1.2), encoded by k141_40_28 or (k141_40_28 and k141_53_75).

Methionine Salvage
- 2,3-diketo-5-methylthio-1-phosphopentane + H2O -> 1,2-Dihydroxy-5-(methylthio)pent-1-en-3-one + Phosphate in the cytosol. Enolase-phosphatase E1 (EC 3.1.3.77), no gene assigned.

Cholesterol metabolism
- Farnesyl diphosphate + Isopentenyl diphosphate -> Geranylgeranyl diphosphate + Diphosphate in the cytosol. Farnesyltranstransferase (EC 2.5.1.29), encoded by k141_43_57 or k141_51_27.
- Acetoacetyl-CoA + Acetyl-CoA + H2O -> CoA + H+ + Hydroxymethylglutaryl CoA in the cytosol. Hydroxymethylglutaryl CoA synthase (EC 2.3.3.10), no gene assigned.

Glucan Metabolism
- Beta-1,3/1,4-glucan (Barley, n=4, Glc beta1->3,4 Glc) + 3 H2O -> 4 D-Glucose in the cytosol. Glucan hydrolysis by beta-1,4- and beta-1,3 glucosidase, encoded by k141_26_91 or k141_8_7.
- Beta-1,3/1,4-glucan (Barley, n=6, Glc beta1->3,4 Glc) + 5 H2O -> 6 D-Glucose in the cytosol. Glucan hydrolysis by beta-1,4- and beta-1,3 glucosidase, encoded by k141_26_91 or k141_8_7.

Glutathione metabolism
- 2 Reduced glutathione + Hydrogen peroxide -> Oxidized glutathione + 2 H2O in the cytosol. Glutathione peridoxase (EC 1.11.1.9), encoded by k141_23_49.

Hydrogen production
- H+ + NADPH <-> Hydrogen + NADP+ in the cytosol. Bidirectional [NiFe] Hydrogenase (EC 1.12.1.3, 1.12.1.5), no gene assigned.

Lipids
- 3-Hydroxy-2-methylpropanoate + NAD+ -> H+ + S Methylmalonate semialdehyde + NADH in the cytosol. 3 hydroxyacyl CoA dehydrogenase, no gene assigned.
- Acetyl-CoA + 17 H+ + 6 Malonyl CoA + 12 NADPH -> 6 CO2 + 7 CoA + 5 H2O + 12 NADP+ + Tetradecanoate (n-C14:0) in the cytosol. B-ketoacyl synthetase (n-C14:0) (EC 2.3.1.41), encoded by k141_53_40.

Phenylacetyl-CoA pathway
- (3S)-3-Hydroxyadipyl-CoA -> Hydrogen + 3-Oxoadipyl-CoA in the cytosol. 3-hydroxyadipyl-CoA dehydrogenase, encoded by k141_43_15.

Sulfite metabolism
- Mercaptopyruvate + Sulfite -> Pyruvate + Thiosulfate in the cytosol. 3-Mercaptopyruvate:Cyanide Sulfurtransferase, no gene assigned.

Citrate cycle (TCA cycle)
- Isocitrate + NAD+ <-> 2-Oxoglutarate + CO2 + NADH in the cytosol. Isocitrate dehydrogenase (NAD) (EC 1.1.1.286, 1.1.1.41), encoded by k141_9_11.

Fatty acid elongation
- Acetyl-CoA + 20 H+ + 7 Malonyl CoA + 14 NADPH -> 7 CO2 + 8 CoA + 6 H2O + Hexadecanoate (n-C16:0) + 14 NADP+ in the cytosol. B-ketoacyl synthetase (palmitate, n-C16:0) (EC 2.3.1.41, 2.3.1.85), encoded by k141_53_40.

L-alpha-aminoadipic acid (L-AAA) biosynthesis
- 2-Oxoglutarate + L-Lysine <-> L 2 Aminoadipate 6 semialdehyde + L-Glutamate in the cytosol. R00457, no gene assigned.

Laminarine Metabolism
- H2O + Laminaribiose -> 2 D-Glucose in the cytosol. Laminaribiase, encoded by k141_26_91 or k141_8_7.

Mannan Metabolism
- H2O + Mannotriose (beta-1,4) -> D-Mannose + Mannobiose (beta-1,4) in the cytosol. Mannase, no gene assigned.
- H2O + Mannobiose (beta-1,4) -> 2 D-Mannose in the cytosol. Mannase, no gene assigned.

Alternate Carbon
- D-Mannose <-> D-Glucose in the cytosol. Manose epimerase, encoded by k141_19_114.

Terpenoid backbone biosynthesis
- 2-C-methyl-D-erythritol 2,4-cyclodiphosphate + Reduced ferredoxin + H+ <-> Oxidized ferredoxin + 1-hydroxy-2-methyl-2-(E)-butenyl 4-diphosphate + H2O in the cytosol. MECDPDH4E, encoded by k141_43_54.
- 2-C-methyl-D-erythritol 2,4-cyclodiphosphate + NADPH -> 1-hydroxy-2-methyl-2-(E)-butenyl 4-diphosphate + H2O + NADP+ in the cytosol. 2C-methyl-D-erythritol 2,4 cyclodiphosphate dehydratase, encoded by k141_43_54.

Cysteine and methionine metabolism
- L-Methionine <-> D-Methionine in the cytosol. METRR, no gene assigned.

Inositol phosphate metabolism
- D-Glucose 6-phosphate <-> 1D-myo-Inositol 3-phosphate in the cytosol. 1D-myo-inositol-3-phosphate lyase (isomerizing) (EC 5.5.1.4), no gene assigned.
- H2O + 1D-myo-Inositol 3-phosphate -> Myo-Inositol + Phosphate in the cytosol. 1D-myo-Inositol 3-phosphate phosphohydrolase (EC 3.1.3.25), encoded by k141_26_53.

Propanoate metabolism
- CoA + (S)-Methylmalonate semialdehyde + NAD+ -> CO2 + NADH + Propanoyl-CoA in the cytosol. (S)-Methylmalonate semialdehyde:NAD+ oxidoreductase (CoA-propanoylating) (EC 1.2.1.27), no gene assigned.
- ATP + Bicarbonate + Propanoyl-CoA -> ADP + H+ + (S)-Methylmalonyl-CoA + Phosphate in the cytosol. Propionyl-CoA carboxylase (EC 6.4.1.3), encoded by k141_0_9 or (k141_0_10 and k141_0_9).

Sulfur metabolism
- Methanethiol + 3 H2O + 3 NADP+ <-> 4 H+ + Methanesulfonate + 3 NADPH in the cytosol. Metanesulfonate reductase  NADPH2 (EC 1.8.2.2), no gene assigned.
- 2 H+ + Adenosine 3',5'-bisphosphate + Sulfate <-> H2O + 3'-Phosphoadenylyl sulfate in the cytosol. PAPSSH (EC 3.6.2.2), no gene assigned.

Channel-type facilitator
- Nitrite [cytosol] <-> Nitrite [extracellular space]. Nitrite transport, extracellular, encoded by k141_49_51.
- Zinc [extracellular space] -> Zinc [cytosol]. Cation Diffusion Facilitator (Cdf) Tcdb:2.A.4.2.3, encoded by k141_10_61.

Other
- H+ + Ammonia <-> Ammonium in the cytosol. Ammomnium proton dissociation, spontaneous (no gene).

Biomass and maintenance functions
- ATP + H2O -> ADP + H+ + Phosphate in the cytosol. Nucleoside-triphosphatase (ATP) (EC 3.6.1.15, 3.6.1.3, 3.6.1.5, 3.6.1.8, 3.6.3.1, 3.6.3.10, 3.6.3.11, 3.6.3.12, 3.6.3.14, 3.6.3.15, 3.6.3.16, 3.6.3.17, 3.6.3.18, 3.6.3.19, 3.6.3.2, 3.6.3.20, 3.6.3.21, 3.6.3.22, 3.6.3.23, 3.6.3.24, 3.6.3.25, 3.6.3.26, 3.6.3.27, 3.6.3.28, 3.6.3.29, 3.6.3.3, 3.6.3.30, 3.6.3.31, 3.6.3.32, 3.6.3.33, 3.6.3.34, 3.6.3.35, 3.6.3.36, 3.6.3.37, 3.6.3.38, 3.6.3.39, 3.6.3.4, 3.6.3.40, 3.6.3.41, 3.6.3.42, 3.6.3.43, 3.6.3.44, 3.6.3.46, 3.6.3.47, 3.6.3.48, 3.6.3.49, 3.6.3.5, 3.6.3.50, 3.6.3.51, 3.6.3.52, 3.6.3.53, 3.6.3.54, 3.6.3.6, 3.6.3.7, 3.6.3.8, 3.6.3.9, 3.6.4.1, 3.6.4.10, 3.6.4.11, 3.6.4.12, 3.6.4.13, 3.6.4.2, 3.6.4.3, 3.6.4.4, 3.6.4.5, 3.6.4.6, 3.6.4.7, 3.6.4.8, 3.6.4.9), encoded by k141_53_47.
- ATP + H2O -> ADP + H+ + Phosphate in the cytosol. ATP maintenance requirement (EC 3.6.1.15, 3.6.1.3, 3.6.1.5), no gene assigned.

Nitrite metabolism
- Nitrate + Reduced thioredoxin -> H2O + Nitrite + Oxidized thioredoxin in the cytosol. NTRARz, encoded by k141_23_49.

ORN transport
- ATP [cytosol] + H2O [cytosol] + Ornithine [extracellular space] -> ADP [cytosol] + H+ [cytosol] + Ornithine [cytosol] + Phosphate [cytosol]. Ornithine transport via ABC system (EC 3.6.3.21), encoded by k141_43_35.

TCA cycle
- ATP + Bicarbonate + Pyruvate -> ADP + H+ + Oxaloacetate + Phosphate in the cytosol. Pyruvate carboxylase (EC 6.4.1.1), encoded by k141_0_10.
- Dihydrolipoamide + NAD+ -> H+ + Lipoamide + NADH in the cytosol. Pyruvate dehydrogenase (dihydrolipoamide dehydrogenase) reversible (EC 1.8.1.4), encoded by k141_30_3 or k141_49_99.

Gluconeogenesis
- H+ + Lipoamide + Pyruvate -> S-Acetyldihydrolipoamide + CO2 in the cytosol. Pyruvate dehydrogenase (lipoamide) (EC 1.2.4.1), encoded by k141_30_3.
- S-Acetyldihydrolipoamide + CoA <-> Acetyl-CoA + Dihydrolipoamide in the cytosol. Pyruvate dehydrogenase (dihydrolipoamide) reversible (EC 2.3.1.12, 2.3.1.168), no gene assigned.

Phenylalanine metabolism
- H2O + O2 + Phenethylamine -> Hydrogen peroxide + Ammonium + Phenylacetaldehyde in the cytosol. Phenethylamine oxidase (EC 1.4.3.21, 1.4.3.22, 1.4.3.4, 1.4.3.6), no gene assigned.

Aromatic Compounds Degradation, Phenylacetyl CoA Catabolom
- Phenylethyl alcohol + Pyrroloquinoline-quinone + H+ -> Phenylacetaldehyde + Reduced pyrroloquinoline-quinone in the periplasm. PhenylethylalcoholPQQ oxidoreductase, no gene assigned.

Pyruvate metabolism/TCA Reactions
- Bicarbonate + Phosphoenolpyruvate -> Oxaloacetate + Phosphate in the cytosol. Phosphoenolpyruvate carboxylase, encoded by k141_23_54.

Phosphonate and phosphate metabolism
- Phosphonoacetaldehyde + H2O + H+ + NAD+ -> NADH + Phosphonoacetate in the cytosol. PHHL2, encoded by k141_49_145.
- H2O + Phosphonoacetate <-> Acetate + 3 H+ + Phosphate in the cytosol. PHHL, no gene assigned.

Calvin cycle/Pentose phosphate pathway
- D-Fructose 6-phosphate + Phosphate -> Acetyl phosphate + D-Erythrose 4-phosphate + H2O in the cytosol. Phosphoketolase (fructose-6-phosphate utilizing), encoded by k141_29_120.

Inorganic polyphosphates metabolism
- 47 GDP + Polyphosphate 50 -> 47 GTP + Inorganic triphosphate in the cytosol. Polyphosphate utilization  GDP dependent, encoded by k141_3_33.
- 47 ATP + Inorganic triphosphate <-> 47 ADP + Polyphosphate 50 in the cytosol. Polyphosphate kinase  PolyP synthesis, encoded by k141_3_33.

Translation
- Alpha-D-Ribose 5-phosphate + Uracil -> H2O + Pseudouridine 5 phosphate in the cytosol. Pseudouridylate synthase, encoded by k141_32_1 or k141_43_79.

Raffinose Metabolism
- H2O + Raffinose -> D-Fructose + Melibiose in the cytosol. Raffinose hydrolyzing enzyme (EC 3.2.1.26), encoded by k141_43_61.

Alternate Carbon source
- H2O + Raffinose -> D-Fructose + Melibiose in the periplasm. Raffinose hydrolase (EC 3.2.1.26), encoded by k141_43_61.

Oxidoreduction of electron transfer metabolites
- H+ + NADPH + Succinyl-CoA <-> CoA + NADP+ + Succinic semialdehyde in the cytosol. Succinyl-coA reductase (NADPH) (EC 1.2.1.76), encoded by k141_30_51.

Thiamin Biosynthesis
- L-Cysteine + 1-deoxy-D-xylulose + L-Tyrosine -> 4-Hydroxy-benzyl alcohol + 4-Methyl-5-(2-hydroxyethyl)-thiazole + CO2 + H2O + 2 H+ + Ammonium + Pyruvate in the cytosol. THZSN, encoded by k141_49_79.

Aminosugar metabolism
- H2O + UDP-N-acetyl-D-glucosamine <-> N-Acetyl-D-mannosamine + H+ + UDP in the cytosol. UDP-N-acetyl-D-glucosamine 2-epimerase (Hydrolysis) (EC 3.2.1.183, 5.1.3.14, 5.1.3.7), encoded by k141_8_53.
- UDP-N-acetyl-D-glucosamine <-> UDP-N-acetyl-D-galactosamine in the cytosol. UDP-N-acetylglucosamine 4-epimerase (EC 5.1.3.2, 5.1.3.7), encoded by k141_8_128.

Peptidoglycan Metabolism
- Undecaprenyl-diphospho-N-acetylmuramoyl-L-alanyl-gamma-D-glutamyl-L-lysyl-D-alanyl-D-alanine + UDP-N-acetyl-D-glucosamine -> H+ + Undecaprenyl-diphospho-N-acetylmuramoyl-(N-acetylglucosamine)-L-alanyl-gamma-D-glutamyl-L-lysyl-D-alanyl-D-alanine + UDP in the cytosol. UDP-N-acetylglucosamine-N-acetylmuramyl-(pentapeptide)pyrophosphoryl-undecaprenol N-acetylglucosamine transferase (EC 2.4.1.227), encoded by k141_6_33.